One subsystem of AGORA2 Escherichia coli 178900, a genome-scale metabolic model of Escherichia coli 178900, version 2.01: 185 reactions and 4 genes.

1. 1-hydroxy S-ibuprofen beta-glucuronidase
   1-hydroxy S-ibuprofen-glucuronide + H2O -> 1-hydroxy S-ibuprofen + D-glucuronate + H+  (cytosol)
   Genes: 1116108.3.2062_56.peg

2. 1-OH-midazolam-glucuronide beta-glucuronidase
   1-OH-midazolam-glucuronide + H2O -> 1-OH-midazolam + D-glucuronate  (cytosol)
   Genes: 1116108.3.2062_56.peg

3. 2-hydroxy-atorvastatin-acyl-glucuronide beta-glucuronidase
   2-hydroxy-atorvastatin-acyl-glucuronide + H2O -> 2-hydroxy-atorvastatin-acid / ortho-hydroxy-atorvastatin acid + D-glucuronate + H+  (cytosol)
   Genes: 1116108.3.2062_56.peg

4. 2-hydroxy-atorvastatin-lactone-glucuronide beta-glucuronidase
   2-hydroxy-atorvastatin-lactone-glucuronide + H2O -> 2-hydroxy-atorvastatin-lactone / ortho-hydroxy-atorvastatin lactone + D-glucuronate  (cytosol)
   Genes: 1116108.3.2062_56.peg

5. 2-hydroxy-S-ibuprofen beta-glucuronidase
   2-hydroxy S-ibuprofen-glucuronide + H2O -> 2-hydroxy-S-ibuprofen + D-glucuronate + H+  (cytosol)
   Genes: 1116108.3.2062_56.peg

6. 2-Hydroxy Carbamazepine Glucuronide beta-glucuronidase
   2-Hydroxy Carbamazepine Glucuronide + H2O -> 2-Hydroxycarbamazepine + D-glucuronate  (cytosol)
   Genes: 1116108.3.2062_56.peg

7. 2-Hydroxymetronidazole Glucuronide beta-glucuronidase
   2-Hydroxymetronidazole Glucuronide + H2O -> 2-Hydroxymetronidazole + D-glucuronate  (cytosol)
   Genes: 1116108.3.2062_56.peg

8. 3-hydroxy S-ibuprofen beta-glucuronidase
   3-hydroxy S-ibuprofen-glucuronide + H2O -> 3-hydroxy S-ibuprofen + D-glucuronate + H+  (cytosol)
   Genes: 1116108.3.2062_56.peg

9. 3-Hydroxy Carbamazepine Glucuronide beta-glucuronidase
   3-Hydroxy Carbamazepine Glucuronide + H2O -> 3-Hydroxycarbamazepine + D-glucuronate  (cytosol)
   Genes: 1116108.3.2062_56.peg

10. 3-Hydroxydesloratadine Glucuronide beta-glucuronidase
   3-Hydroxydesloratadine Glucuronide + H2O -> 3-Hydroxydesloratadine + D-glucuronate  (cytosol)
   Genes: 1116108.3.2062_56.peg

11. 3-Hydroxy N-Desethylamiodarone Glucuronide (3-Hydroxy_MDEA_Glc) (M15) beta-glucuronidase
   3-Hydroxy N-Desethylamiodarone Glucuronide (3-Hydroxy_MDEA_Glc) (M15) + H2O -> 3-Hydroxy N-Desethylamiodarone (3-Hydroxy_MDEA) (M8) + D-glucuronate  (cytosol)
   Genes: 1116108.3.2062_56.peg

12. 3-Hydroxymorphinan O-Glucuronide beta-glucuronidase
   3-Hydroxymorphinan O-Glucuronide + H2O -> 3-Hydroxymorphinan + D-glucuronate  (cytosol)
   Genes: 1116108.3.2062_56.peg

13. 4-Dehydroxytempol 1-O-Glucuronide beta-glucuronidase
   4-Dehydroxytempol 1-O-Glucuronide + H2O -> 4-Dehydroxytempol + D-glucuronate + H+  (cytosol)
   Genes: 1116108.3.2062_56.peg

14. 4-OH-midazolam-glucuronide beta-glucuronidase
   4-OH-midazolam-glucuronide + H2O -> 4-OH-midazolam + D-glucuronate  (cytosol)
   Genes: 1116108.3.2062_56.peg

15. 4-Hydroxydiclofenac Glucuronide beta-glucuronidase
   4-Hydroxydiclofenac Glucuronide + H2O -> 4-Hydroxydiclofenac + D-glucuronate + H+  (cytosol)
   Genes: 1116108.3.2062_56.peg

16. 4-Hydroxybenzyl Ketoprofen Glucuronide beta-glucuronidase
   4-Hydroxybenzyl Ketoprofen Glucuronide + H2O -> 4-Hydroxybenzyl Ketoprofen + D-glucuronate + H+  (cytosol)
   Genes: 1116108.3.2062_56.peg

17. 4-Hydroxy Levamisole Glucuronide beta-glucuronidase
   4-Hydroxy Levamisole Glucuronide + H2O -> 4-Hydroxy Levamisole (M1) + D-glucuronate  (cytosol)
   Genes: 1116108.3.2062_56.peg

18. 4-Hydroxymethamphetamine Glucuronide beta-glucuronidase
   4-Hydroxymethamphetamine Glucuronide + H2O -> 4-Hydroxymethamphetamine + D-glucuronate + H+  (cytosol)
   Genes: 1116108.3.2062_56.peg

19. 4-Hydroxypropranolol Glucuronide beta-glucuronidase
   4-Hydroxypropranolol Glucuronide + H2O -> 4-Hydroxypropanolol + D-glucuronate  (cytosol)
   Genes: 1116108.3.2062_56.peg

20. 4-Hydroxy Triazolam Glucuronide beta-glucuronidase
   4-Hydroxy Triazolam Glucuronide + H2O -> 4-Hydroxytriazolam + D-glucuronate  (cytosol)
   Genes: 1116108.3.2062_56.peg

21. 4-Hydroxyvoriconazole Glucuronide beta-glucuronidase
   4-Hydroxyvoriconazole Glucuronide + H2O -> 4-Hydroxyvoriconazole + D-glucuronate + H+  (cytosol)
   Genes: 1116108.3.2062_56.peg

22. Dihydrouracil Dehydrogenase (NADP) (5,6-dihydro-fluorouracil)
   5,6-Dihydro-5-fluorouracil + NADP+ <-> 5-Fluorouracil + H+ + NADPH  (cytosol)
   Genes: 1116108.3.2605_36.peg

23. 5-hydroxy-fluvastatin-glucuronide beta-glucuronidase
   5-hydroxy-fluvastatin-glucuronide + H2O -> 5-hydroxy-fluvastatin + D-glucuronate  (cytosol)
   Genes: 1116108.3.2062_56.peg

24. 5-Hydroxy-Sulfapyridine-O-Glucuronide beta-glucuronidase
   5-Hydroxy-Sulfapyridine-O-Glucuronide + H2O -> 5-Hydroxy-Sulfapyridine + D-glucuronate + H+  (cytosol)
   Genes: 1116108.3.2062_56.peg

25. 6-beta-OH-gliclazide-glucuronide beta-glucuronidase
   6-beta-OH-gliclazide-glucuronide + H2O -> 6-beta-OH-gliclazide + D-glucuronate  (cytosol)
   Genes: 1116108.3.2062_56.peg

26. 6-hydroxy-fluvastatin-glucuronide beta-glucuronidase
   6-hydroxy-fluvastatin-glucuronide + H2O -> 6-hydroxy-fluvastatin + D-glucuronate  (cytosol)
   Genes: 1116108.3.2062_56.peg

27. 7-beta-OH-gliclazide beta-glucuronidase
   7-beta-OH-gliclazide-glucuronide + H2O -> 7-beta-OH-gliclazide + D-glucuronate  (cytosol)
   Genes: 1116108.3.2062_56.peg

28. 7-hydroxy-Efavirenz Glucuronide beta-glucuronidase
   7-hydroxy-Efavirenz Glucuronide + H2O -> 7-hydroxy-Efavirenz + D-glucuronate + H+  (cytosol)
   Genes: 1116108.3.2062_56.peg

29. 8 14-Dihydroxyefavirenz Glucuronide beta-glucuronidase
   8,14-Dihydroxyefavirenz Glucuronide + H2O -> 8,14-Dihydroxyefavirenz + D-glucuronate + H+  (cytosol)
   Genes: 1116108.3.2062_56.peg

30. 8-hydroxy-Efavirenz Glucuronide beta-glucuronidase
   8-hydroxy-Efavirenz Glucuronide + H2O -> 8-hydroxy-Efavirenz + D-glucuronate + H+  (cytosol)
   Genes: 1116108.3.2062_56.peg

31. 5-aminosalicylic acid acetylation
   5-Aminosalicylic Acid (Mesalamine) + Acetyl-CoA -> N-Acetyl-5-Aminosalicylic Acid + CoA  (cytosol)
   Genes: 1116108.3.1889_48.peg

32. Acetaminophen glucuronide beta-glucuronidase
   Acetaminophen glucuronide + H2O -> acetaminophen/ paracetamol + D-glucuronate  (cytosol)
   Genes: 1116108.3.2062_56.peg

33. Acetaminophen Glucuronide beta-glucuronidase
   Acetaminophen Glucuronide + H2O -> acetaminophen/ paracetamol + D-glucuronate  (cytosol)
   Genes: 1116108.3.2062_56.peg

34. Acetyl 4-Aminobenzoylglycine Glucuronide beta-glucuronidase
   Acetyl 4-Aminobenzoylglycine Glucuronide + H2O -> Acetyl 4-Aminobenzoylglycine + D-glucuronate  (cytosol)
   Genes: 1116108.3.2062_56.peg

35. Glycerone Phosphate Phosphohydrolase (Fostamatinib), periplasmatic
   O2 [periplasm] + R788 (Fostamatinib) [periplasm] -> CO2 [periplasm] + H+ [cytosol] + phosphate [cytosol] + R406 [periplasm]

36. 4-Hydroxyalprazolam Glucuronide beta-glucuronidase
   4-Hydroxyalprazolam Glucuronide + H2O -> 4-Hydroxyalprazolam + D-glucuronate  (cytosol)
   Genes: 1116108.3.2062_56.peg

37. Alpha-Hydroxyalprazolam Glucuronide beta-glucuronidase
   Alpha-Hydroxyalprazolam Glucuronide + H2O -> Alpha-Hydroxyalprazolam + D-glucuronate  (cytosol)
   Genes: 1116108.3.2062_56.peg

38. Desmethylalfentanil Glucuronide (AM14 Glucuronide) beta-glucuronidase
   Desmethylalfentanil Glucuronide (AM14 Glucuronide) + H2O -> Desmethylalfentanil (AM14) + D-glucuronate + H+  (cytosol)
   Genes: 1116108.3.2062_56.peg

39. AM1c-glucuronide (cyclosporine) beta-glucuronidase
   AM1c-glucuronide (cyclosporine) + H2O -> AM1c (cyclosporine) + D-glucuronate  (cytosol)
   Genes: 1116108.3.2062_56.peg

40. N-(4-Hydroxyphenyl)Propanamide Glucuronide (AM5 Glucuronide) beta-glucuronidase
   N-(4-Hydroxyphenyl)Propanamide Glucuronide (AM5 Glucuronide) + H2O -> N-(4-Hydroxyphenyl)Propanamide (AM5) + D-glucuronate + H+  (cytosol)
   Genes: 1116108.3.2062_56.peg

41. Desmethylnoralfentanil Glucuronide (AM6 Glucuronide) beta-glucuronidase
   Desmethylnoralfentanil Glucuronide (AM6 Glucuronide) + H2O -> Desmethylnoralfentanil (AM6) + D-glucuronate + H+  (cytosol)
   Genes: 1116108.3.2062_56.peg

42. Carboxylamiodarone Glucuronide (M19) beta-glucuronidase
   Carboxylamiodarone Glucuronide (M19) + H2O -> Carboxylamiodarone (M12) + D-glucuronate + H+  (cytosol)
   Genes: 1116108.3.2062_56.peg

43. Amiodarone Glucuronide (M16) beta-glucuronidase
   Amiodarone Glucuronide (M16) + H2O -> Amiodarone + D-glucuronate + H+  (cytosol)
   Genes: 1116108.3.2062_56.peg

44. Amantadine M6 Glucuronide beta-glucuronidase
   Amantadine M6 Glucuronide + H2O -> Oxidation Product Of M3 M6 + D-glucuronate  (cytosol)
   Genes: 1116108.3.2062_56.peg

45. 4-Aminobenzoylglycine Glucuronide beta-glucuronidase
   4-Aminobenzoylglycine Glucuronide + H2O -> 4-Aminobenzoylglycine + D-glucuronate  (cytosol)
   Genes: 1116108.3.2062_56.peg

46. atorvastatin-acyl-glucuronide / G2 beta-glucuronidase
   atorvastatin-acyl-glucuronide / G2 -> atorvastatin-lactone + D-glucuronate  (cytosol)
   Genes: 1116108.3.2062_56.peg

47. atorvastatin-ether-glucuronide -G1 beta-glucuronidase
   atorvastatin-ether-glucuronide -G1 + 2 H2O -> atorvastatin-acid + 2 D-glucuronate  (cytosol)
   Genes: 1116108.3.2062_56.peg

48. atorvastatin-lactone-ether-glucuronide / G3 beta-glucuronidase
   atorvastatin-lactone-ether-glucuronide / G3 + H2O -> atorvastatin-lactone + D-glucuronate  (cytosol)
   Genes: 1116108.3.2062_56.peg

49. Bis-(P-Hydroxy-Phenyl)-Pyridyl-2-Methane Glucuronide beta-glucuronidase
   Bis-(P-Hydroxy-Phenyl)-Pyridyl-2-Methane Glucuronide + H2O -> (Bis-(P-Hydroxyphenyl)-Pyridyl-2-Methane + D-glucuronate + H+  (cytosol)
   Genes: 1116108.3.2062_56.peg

50. BILR M10 beta-glucuronidase
   BILR M10 + H2O -> BILR 355 + D-glucuronate + H+  (cytosol)
   Genes: 1116108.3.2062_56.peg

51. BILR M12 beta-glucuronidase
   BILR M12 + H2O -> BILR M7 + D-glucuronate + H+  (cytosol)
   Genes: 1116108.3.2062_56.peg

52. BILR M15 beta-glucuronidase
   BILR M15 + H2O -> BILR M14 + D-glucuronate + H+  (cytosol)
   Genes: 1116108.3.2062_56.peg

53. BILR M16 beta-glucuronidase
   BILR M16 + H2O -> BILR 355 + D-glucuronate + H+  (cytosol)
   Genes: 1116108.3.2062_56.peg

54. Bosentan Glucuronide beta-glucuronidase
   Bosentan Glucuronide + H2O -> Bosentan + D-glucuronate + H+  (cytosol)
   Genes: 1116108.3.2062_56.peg

55. Benzoic Acid Glucuronide beta-glucuronidase
   Benzoic Acid Glucuronide + H2O -> benzoate + D-glucuronate + H+  (cytosol)
   Genes: 1116108.3.2062_56.peg

56. Chloramphenicol Microbiota nitroreduction, periplasmatic
   Chloramphenicol [periplasm] + H+ [cytosol] + NADPH [cytosol] <-> H2O [cytosol] + NADP+ [cytosol] + Nitrosochloramphenicol [periplasm]

57. S-carboxy ibuprofen beta-glucuronidase
   S-carboxy ibuprofen glucuronide + H2O -> S-carboxy ibuprofen + D-glucuronate + H+  (cytosol)
   Genes: 1116108.3.2062_56.peg

58. Carbamazepine Glucuronide beta-glucuronidase
   Carbamazepine Glucuronide + H2O -> Carbamazepine + D-glucuronate  (cytosol)
   Genes: 1116108.3.2062_56.peg

59. Cytochrome Cbb3 oxidase (Ubiquinol), periplasmatic
   4 H+ [cytosol] + 0.5 O2 [cytosol] + Ubiquinol-8 [cytosol] -> H2O [cytosol] + 4 H+ [periplasm] + Ubiquinone-8 [cytosol]

60. CD6168 Glucuronide beta-glucuronidase
   CD6168 Glucuronide + H2O -> CD6168 + D-glucuronate + 2 H+  (cytosol)
   Genes: 1116108.3.2062_56.peg

61. Chloramphenicol 3-Glucuronide beta-glucuronidase
   Chloramphenicol 3-Glucuronide + H2O -> Chloramphenicol + D-glucuronate  (cytosol)
   Genes: 1116108.3.2062_56.peg

62. Carboxycelecoxib Glucuronide beta-glucuronidase
   Carboxycelecoxib Glucuronide + H2O -> Carboxycelecoxib + D-glucuronate + H+  (cytosol)
   Genes: 1116108.3.2062_56.peg

63. Celecoxib Glucuronide beta-glucuronidase
   Celecoxib Glucuronide + H2O -> Celecoxib + D-glucuronate  (cytosol)
   Genes: 1116108.3.2062_56.peg

64. Clopidogrel Acyl-Beta-D-Glucuronide beta-glucuronidase
   Clopidogrel Acyl-Beta-D-Glucuronide + H2O -> Clopidogrel Carboxylic Acid + D-glucuronate  (cytosol)
   Genes: 1116108.3.2062_56.peg

65. cerivastatin-M1-glucuronide beta-glucuronidase
   cerivastatin-M1-glucuronide + H2O -> cerivastatin-M1 + D-glucuronate  (cytosol)
   Genes: 1116108.3.2062_56.peg

66. cerivastatin-M23-glucuronide beta-glucuronidase
   cerivastatin-M23-glucuronide + H2O -> cerivastatin-M23 + D-glucuronate  (cytosol)
   Genes: 1116108.3.2062_56.peg

67. Clonazepam Microbiota nitroreduction, periplasmatic
   Clonazepam [periplasm] + 3 H+ [cytosol] + 3 NADPH [cytosol] <-> 7-Aminoclonazepam [periplasm] + 2 H2O [cytosol] + 3 NADP+ [cytosol]

68. Deaminated Amiodarone Glucuronide (M14) beta-glucuronidase
   Deaminated Amiodarone Glucuronide (M14) + H2O -> Deaminated Amiodarone (M5) + D-glucuronate  (cytosol)
   Genes: 1116108.3.2062_56.peg

69. Diclofenac Acyl Glucuronide beta-glucuronidase
   Diclofenac Acyl Glucuronide + H2O -> Diclofenac + D-glucuronate + H+  (cytosol)
   Genes: 1116108.3.2062_56.peg

70. Di-N-Desethylamiodarone Glucuronide Conjugate (DDEA_Glc) beta-glucuronidase
   Di-N-Desethylamiodarone Glucuronide Conjugate (DDEA_Glc) + H2O -> Di-N-Desethylamiodarone (DDEA) + D-glucuronate  (cytosol)
   Genes: 1116108.3.2062_56.peg

71. Desmethylastemozole Glucuronide beta-glucuronidase
   Desmethylastemozole Glucuronide + H2O -> Desmethylastemizole + D-glucuronate  (cytosol)
   Genes: 1116108.3.2062_56.peg

72. Digoxin 16-Glucuronide beta-glucuronidase
   Digoxin 16-Glucuronide + H2O -> Digoxin + D-glucuronate + H+  (cytosol)
   Genes: 1116108.3.2062_56.peg

73. Deleobuvir Glucuronide beta-glucuronidase
   Deleobuvir Glucuronide + H2O -> Deleobuvir + D-glucuronate + 2 H+  (cytosol)
   Genes: 1116108.3.2062_56.peg

74. Donepezil Metabolite M11 beta-glucuronidase
   Donepezil Metabolite M11 + H2O -> 6-O-Desmethyldonepezil + D-glucuronate  (cytosol)
   Genes: 1116108.3.2062_56.peg

75. Donepezil Metabolite M12 beta-glucuronidase
   Donepezil Metabolite M12 + H2O -> 5-O-Desmethyl Donepezil + D-glucuronate  (cytosol)
   Genes: 1116108.3.2062_56.peg

76. Donepezil Metabolite M13 beta-glucuronidase
   Donepezil Metabolite M13 + H2O -> Donepezil Metabolite M9 + D-glucuronate  (cytosol)
   Genes: 1116108.3.2062_56.peg

77. Donepezil Metabolite M14 beta-glucuronidase
   Donepezil Metabolite M14 + H2O -> Donepezil Metabolite M9 + D-glucuronate  (cytosol)
   Genes: 1116108.3.2062_56.peg

78. Etravarine Dihydroxylated Glucuronide beta-glucuronidase
   Etravarine Dihydroxylated Glucuronide + H2O -> Etravarine Dihydroxylated (M4, M5, M6) + D-glucuronate + H+  (cytosol)
   Genes: 1116108.3.2062_56.peg

79. Dihydroxyvoriconazole Glucuronide beta-glucuronidase
   Dihydroxyvoriconazole Glucuronide + H2O -> Dihydroxyvoriconazole + D-glucuronate + H+  (cytosol)
   Genes: 1116108.3.2062_56.peg

80. Dextrorphan O-Glucuronide beta-glucuronidase
   Dextrorphan O-Glucuronide + H2O -> Dextrorphan + D-glucuronate + H+  (cytosol)
   Genes: 1116108.3.2062_56.peg

81. Efavirenz Glucuronide beta-glucuronidase
   Efavirenz Glucuronide + H2O -> Efavirenz + D-glucuronate + H+  (cytosol)
   Genes: 1116108.3.2062_56.peg

82. Eltrombopag Glucuronide (M2) beta-glucuronidase
   Eltrombopag Glucuronide (M2) + H2O -> Eltrombopag + D-glucuronate + H+  (cytosol)
   Genes: 1116108.3.2062_56.peg

83. Eltrombopag M4 (Glucuronide Conjugate) beta-glucuronidase
   Eltrombopag M4 (Glucuronide Conjugate) + H2O -> D-glucuronate + H+ + Sb_Y (Intermediate Of M4)  (cytosol)
   Genes: 1116108.3.2062_56.peg

84. Estradiol-17-glucuronide beta-glucuronidase
   17beta-estradiol 3-glucosiduronic acid + H2O -> Estradiol c + D-glucuronate + H+  (cytosol)
   Genes: 1116108.3.2062_56.peg

85. Estriol-16-glucuronide beta-glucuronidase
   16-Glucuronide-estriol + H2O -> Estriol c + D-glucuronate + H+  (cytosol)
   Genes: 1116108.3.2062_56.peg

86. Estrone-3-glucuronide beta-glucuronidase
   estrone 3-glucosiduronic acid + H2O -> Estrone cytosol + D-glucuronate + H+  (cytosol)
   Genes: 1116108.3.2062_56.peg

87. Ezetimibe Glucuronide beta-glucuronidase
   Ezetimibe Glucuronide + H2O -> Ezetimibe + D-glucuronate  (cytosol)
   Genes: 1116108.3.2062_56.peg

88. Cytosine Deaminase (5-Fluorocytosine)
   5-Fluorocytosine + H2O + H+ -> 5-Fluorouracil + Ammonium  (cytosol)
   Genes: 1116108.3.719.peg

89. Cytosine Deaminase (5-Fluorocytosine), periplasmatic
   5-Fluorocytosine + H2O + H+ -> 5-Fluorouracil + Ammonium  (periplasm)

90. fluvstatin-glucuronide beta-glucuronidase
   fluvstatin-glucuronide + H2O -> fluvastatin + D-glucuronate  (cytosol)
   Genes: 1116108.3.2062_56.peg

91. des-isopropyl-dihydro-fluvastatin-tetranor-glucuronide beta-glucuronidase
   des-isopropyl-dihydro-fluvastatin-tetranor-glucuronide + H2O -> des-isopropyl-dihydro-fluvastatin-tetranor + D-glucuronate  (cytosol)
   Genes: 1116108.3.2062_56.peg

92. Galantamine Glucuronide beta-glucuronidase
   Galantamine Glucuronide + H2O -> D-glucuronate + Galantamine  (cytosol)
   Genes: 1116108.3.2062_56.peg

93. Gemfibrozil 1-O-Beta-Glucuronide beta-glucuronidase
   Gemfibrozil 1-O-Beta-Glucuronide + H2O -> D-glucuronate + Gemfibrozil + H+  (cytosol)
   Genes: 1116108.3.2062_56.peg

94. M3 Glucuronide beta-glucuronidase
   M3 Glucuronide + H2O -> D-glucuronate + Gemfibrozil M3 (Benzoic Acid Metabolite) + H+  (cytosol)
   Genes: 1116108.3.2062_56.peg

95. M2 Glucuronide beta-glucuronidase
   M2 Glucuronide + H2O -> D-glucuronate + Gemfibrozil M2 (Benzyl Alcohol Metabolite) + H+  (cytosol)
   Genes: 1116108.3.2062_56.peg

96. M1 Glucuronide beta-glucuronidase
   M1 Glucuronide + H2O -> D-glucuronate + Gemfibrozil M1 (4-Ring Hydroxylated Metabolite) + H+  (cytosol)
   Genes: 1116108.3.2062_56.peg

97. glucuronide-thiomethyl-acetaminophen conjugate beta-glucuronidase
   glucuronide-thiomethyl-acetaminophen conjugate + H2O -> D-glucuronate + thiomethyl-conjugate-acetaminophen  (cytosol)
   Genes: 1116108.3.2062_56.peg

98. H+/K+ Gastric/Non-Gastric P-ATPase And ABC ATPase, periplasmatic, EC 3.6.3.10, 3.6.3.12
   ATP [cytosol] + H2O [cytosol] + potassium [periplasm] -> ADP [cytosol] + H+ [periplasm] + potassium [cytosol] + phosphate [cytosol]

99. Hesperetin 3 7-Diglucuronide beta-glucuronidase
   H2O + Hesperetin 3,7-Diglucuronide -> D-glucuronate + Hesperetin 7-O-Glucuronide (Aglycone Of Hesperidin)  (cytosol)
   Genes: 1116108.3.2062_56.peg

100. Hesperetin 7-O-Glucuronide (Aglycone Of Hesperidin) beta-glucuronidase
   H2O + Hesperetin 7-O-Glucuronide (Aglycone Of Hesperidin) -> D-glucuronate + Hesperetin  (cytosol)
   Genes: 1116108.3.2062_56.peg

101. Hesperetin 3 7-Diglucuronide beta-glucuronidase
   H2O + Hesperetin 3,7-Diglucuronide -> D-glucuronate + Hesperetin 3-O-Glucuronide (Aglycone Of Hesperidin)  (cytosol)
   Genes: 1116108.3.2062_56.peg

102. Hesperetin 3-O-Glucuronide (Aglycone Of Hesperidin) beta-glucuronidase
   H2O + Hesperetin 3-O-Glucuronide (Aglycone Of Hesperidin) -> D-glucuronate + Hesperetin  (cytosol)
   Genes: 1116108.3.2062_56.peg

103. Hesperetin 3-O-Glucuronide 7-Sulfate beta-glucuronidase
   H2O + Hesperetin 3-O-Glucuronide 7-Sulfate -> D-glucuronate + H+ + Hesperetin 7-O-Sulfate  (cytosol)
   Genes: 1116108.3.2062_56.peg

104. Hesperetin 7-O-Glucuronide 3-Sulfate beta-glucuronidase
   H2O + Hesperetin 7-O-Glucuronide 3-Sulfate -> D-glucuronate + H+ + Hesperetin 3-O-Sulfate  (cytosol)
   Genes: 1116108.3.2062_56.peg

105. ibuprofen acyl glucuronide beta-glucuronidase
   H2O + ibuprofen acyl glucuronide -> D-glucuronate + H+ + ibuprofen-S  (cytosol)
   Genes: 1116108.3.2062_56.peg

106. Indomethacin Glucuronide beta-glucuronidase
   H2O + Indomethacin Glucuronide -> D-glucuronate + H+ + Indomethacin  (cytosol)
   Genes: 1116108.3.2062_56.peg

107. Indanyl Glucuronide M1 beta-glucuronidase
   H2O + Indanyl Glucuronide M1 -> D-glucuronate + H+ + Indinavir  (cytosol)
   Genes: 1116108.3.2062_56.peg

108. 5-aminosalicylic acid acetylation
   Acetyl-CoA + Isoniazid <-> N-Acetylisoniazid + CoA  (cytosol)
   Genes: 1116108.3.1889_48.peg

109. Isosorbide 5-Mononitrate 2-Beta-D-Glucuronide beta-glucuronidase
   H2O + Isosorbide 5-Mononitrate 2-Beta-D-Glucuronide -> D-glucuronate + Isosorbide 5-Mononitrate  (cytosol)
   Genes: 1116108.3.2062_56.peg

110. Ketoprofen Glucuronide beta-glucuronidase
   H2O + Ketoprofen Glucuronide -> D-glucuronate + H+ + Ketoprofen (2-(3-Benzoylphenyl)Propionic Acid)  (cytosol)
   Genes: 1116108.3.2062_56.peg

111. Losartan-N1-glucuronide beta-glucuronidase
   H2O + Losartan-N1-glucuronide -> D-glucuronate + H+ + Losartan  (cytosol)
   Genes: 1116108.3.2062_56.peg

112. Losartan-M4 (glucuronide derivative) beta-glucuronidase
   H2O + Losartan-M4 (glucuronide derivative) -> D-glucuronate + H+ + Losartan-E3174/ losartan-M6  (cytosol)
   Genes: 1116108.3.2062_56.peg

113. Losartan-N2-glucuronide / Losartan-M7 beta-glucuronidase
   H2O + Losartan-N2-glucuronide / Losartan-M7 -> D-glucuronate + H+ + Losartan  (cytosol)
   Genes: 1116108.3.2062_56.peg

114. Midazolam-glucuronide beta-glucuronidase
   H2O + Midazolam-Glucuronide -> D-glucuronate + H+ + Midazolam  (cytosol)
   Genes: 1116108.3.2062_56.peg

115. Midazolam Glucuronide beta-glucuronidase
   H2O + Midazolam Glucuronide -> D-glucuronate + Midazolam  (cytosol)
   Genes: 1116108.3.2062_56.peg

116. Misonidazole Glucuronide beta-glucuronidase
   H2O + Misonidazole Glucuronide -> D-glucuronate + Misonidazole  (cytosol)
   Genes: 1116108.3.2062_56.peg

117. Morphine 3-Glucuronide beta-glucuronidase
   H2O + Morphine 3-Glucuronide -> D-glucuronate + H+ + Morphine  (cytosol)
   Genes: 1116108.3.2062_56.peg

118. Morphine 6-Glucuronide beta-glucuronidase
   H2O + Morphine 6-Glucuronide -> D-glucuronate + H+ + Morphine  (cytosol)
   Genes: 1116108.3.2062_56.peg

119. Metronidazole Beta-D-Glucuronide beta-glucuronidase
   H2O + Metronidazole Beta-D-Glucuronide -> D-glucuronate + Metronidazole  (cytosol)
   Genes: 1116108.3.2062_56.peg

120. Nisoldipine (M5) Glucuronide beta-glucuronidase
   H2O + Nisoldipine (M5) Glucuronide -> D-glucuronate + H+ + Nisoldipine (M5)  (cytosol)
   Genes: 1116108.3.2062_56.peg

121. Norverapamil Glucuronide beta-glucuronidase
   H2O + H+ + Norverapamil Glucuronide -> D-glucuronate + Norverapamil  (cytosol)
   Genes: 1116108.3.2062_56.peg

122. beta-glucuronidase reaction product export Norverapamil, periplasmatic
   Norverapamil [cytosol] -> Norverapamil [periplasm]

123. Nitrazepam Microbiota nitroreduction, periplasmatic
   3 H+ [periplasm] + 3 NADPH [cytosol] + Nitrazepam, Benzalin, Neozepam [periplasm] <-> 7-Amino Nitrozepam [periplasm] + 2 H2O [periplasm] + 3 NADP+ [cytosol]

124. N-Hydroxylated Phenacetin Glucuronide beta-glucuronidase
   N-Hydroxylated Phenacetin Glucuronide + H2O -> N-Hydroxylated Phenacetin + D-glucuronate  (cytosol)
   Genes: 1116108.3.2062_56.peg

125. O-Desmethylepigalantamine Glucuronide beta-glucuronidase
   H2O + O-Desmethylepigalantamine Glucuronide -> D-glucuronate + O-Desmethylepigalantamine  (cytosol)
   Genes: 1116108.3.2062_56.peg

126. O-Desmethylgalantamine Glucuronide beta-glucuronidase
   H2O + O-Desmethylgalantamine Glucuronide -> D-glucuronate + O-Desmethylgalantamine  (cytosol)
   Genes: 1116108.3.2062_56.peg

127. Etravarine Monohydroxylated Glucuronide (M7) beta-glucuronidase
   H2O + Etravarine Monohydroxylated Glucuronide (M7) -> D-glucuronate + H+ + Etravarine Monohydroxylated (M1, M2, M3)  (cytosol)
   Genes: 1116108.3.2062_56.peg

128. Phenobarbital O-Glucuronide beta-glucuronidase
   H2O + Phenobarbital O-Glucuronide -> D-glucuronate + P-Hydroxyphenobarbital  (cytosol)
   Genes: 1116108.3.2062_56.peg

129. 3-(3-Hydroxyphenyl)Propionate Glucuronide beta-glucuronidase
   H2O + 3-(3-Hydroxyphenyl)Propionate Glucuronide -> D-glucuronate + p-hydroxyphenylpropionic acid  (cytosol)
   Genes: 1116108.3.2062_56.peg

130. Phenacetin Glucuronide beta-glucuronidase
   H2O + Phenacetin Glucuronide -> N-Hydroxylated Phenacetin + D-glucuronate  (cytosol)
   Genes: 1116108.3.2062_56.peg

131. Probenecid Acyl Beta-D-Glucuronide beta-glucuronidase
   H2O + Probenecid Acyl Beta-D-Glucuronide -> D-glucuronate + H+ + Probenecid  (cytosol)
   Genes: 1116108.3.2062_56.peg

132. Prontosil Glucuronide beta-glucuronidase
   H2O + Prontosil Glucuronide -> D-glucuronate + Prontosil  (cytosol)
   Genes: 1116108.3.2062_56.peg

133. Propranolol Glucuronide beta-glucuronidase
   H2O + Propranolol Glucuronide -> D-glucuronate + Propranolol  (cytosol)
   Genes: 1116108.3.2062_56.peg

134. Paroxetine Mii Glucuronide beta-glucuronidase
   H2O + Paroxetine Mii Glucuronide -> D-glucuronate + H+ + Paroxetine Mii  (cytosol)
   Genes: 1116108.3.2062_56.peg

135. Paroxetine Mi Glucuronide beta-glucuronidase
   H2O + Paroxetine Mi Glucuronide -> D-glucuronate + H+ + Paroxetine Mi  (cytosol)
   Genes: 1116108.3.2062_56.peg

136. pitavastatin-glucuronide beta-glucuronidase
   2 H2O + pitavastatin-glucuronide -> 2 D-glucuronate + 2 H+ + pitavastatin  (cytosol)
   Genes: 1116108.3.2062_56.peg

137. pravastatin glucuronide beta-glucuronidase
   H2O + pravastatin glucuronide -> D-glucuronate + pravastatin  (cytosol)
   Genes: 1116108.3.2062_56.peg

138. Lactam N-Glucuronide Of R406 beta-glucuronidase
   H2O + Lactam N-Glucuronide Of R406 -> D-glucuronate + H+ + R406  (cytosol)
   Genes: 1116108.3.2062_56.peg

139. Glucuronide R529 beta-glucuronidase
   H2O + Glucuronide R529 -> D-glucuronate + H+ + R529  (cytosol)
   Genes: 1116108.3.2062_56.peg

140. Regorafenib-glucuronide beta-glucuronidase
   H2O + regorafenib-N-ß-glucuronide -> D-glucuronate + H+ + Regorafenib  (cytosol)
   Genes: 1116108.3.2062_56.peg

141. Repaglinide Acyl-Beta-D-Glucuronide beta-glucuronidase
   H2O + Repaglinide Acyl-Beta-D-Glucuronide -> D-glucuronate + H+ + Repaglinide  (cytosol)
   Genes: 1116108.3.2062_56.peg

142. SKF 104557 Carbamyl Glucuronide beta-glucuronidase
   H2O + SKF 104557 Carbamyl Glucuronide -> CO2 + D-glucuronate + H+ + SKF 104557 (N-Despropyl Ropinirole)  (cytosol)
   Genes: 1116108.3.2062_56.peg

143. SKF 96990 Glucuronide beta-glucuronidase
   H2O + SKF 96990 Glucuronide -> D-glucuronate + SKF 96990  (cytosol)
   Genes: 1116108.3.2062_56.peg

144. SKF 89124 Glucuronide beta-glucuronidase
   H2O + SKF 89124 Glucuronide -> D-glucuronate + Hydroxy Ropinirole  (cytosol)
   Genes: 1116108.3.2062_56.peg

145. rosuvastatin-glucuronide beta-glucuronidase
   2 H2O + rosuvastatin-glucuronide -> 2 D-glucuronate + 2 H+ + rosuvastatin  (cytosol)
   Genes: 1116108.3.2062_56.peg

146. R-6-Hydroxywarfarin Glucuronate beta-glucuronidase
   R-6-Hydroxywarfarin Glucuronate + H2O -> R-6-Hydroxywarfarin + D-glucuronate + 2 H+  (cytosol)
   Genes: 1116108.3.2062_56.peg

147. R-7-Hydroxy Warfarin Glucuronate beta-glucuronidase
   R-7-Hydroxy Warfarin Glucuronate + H2O -> R-7-Hydroxywarfarin + D-glucuronate + 2 H+  (cytosol)
   Genes: 1116108.3.2062_56.peg

148. R-8-Hydroxywarfarin Glucuronate beta-glucuronidase
   R-8-Hydroxywarfarin Glucuronate + H2O -> R-8-Hydroxywarfarin + D-glucuronate + 2 H+  (cytosol)
   Genes: 1116108.3.2062_56.peg

149. SCH 488128 beta-glucuronidase
   H2O + SCH 488128 -> Ezetimibe + D-glucuronate  (cytosol)
   Genes: 1116108.3.2062_56.peg

150. SCH 57871 Glucuronide beta-glucuronidase
   H2O + SCH 57871 Glucuronide -> D-glucuronate + SCH 57871  (cytosol)
   Genes: 1116108.3.2062_56.peg

151. Selenate reductase (2-demethylmenaquinone), periplasmatic
   2-Demethylmenaquinol 8 [cytosol] + selenate [periplasm] -> 2-Demethylmenaquinone 8 [cytosol] + H2O [periplasm] + selenite [periplasm]

152. Selenate reductase (Menaquinol), periplasmatic
   Menaquinol 8 [cytosol] + selenate [periplasm] -> H2O [periplasm] + Menaquinone 8 [cytosol] + selenite [periplasm]

153. Nw 1689 Acyl Glucuronide beta-glucuronidase
   H2O + Nw 1689 Acyl Glucuronide -> D-glucuronate + H+ + Nw 1689 (N-Dealkylated Safinamide)  (cytosol)
   Genes: 1116108.3.2062_56.peg

154. Sulfathiazole Glucuronide beta-glucuronidase
   H2O + Sulfathiazole Glucuronide -> D-glucuronate + Sulfathiazole  (cytosol)
   Genes: 1116108.3.2062_56.peg

155. simvastatin-acyl-glucuronide beta-glucuronidase
   H2O + simvastatin-acyl-glucuronide -> D-glucuronate + H+ + simvastatin dihydroxy acid form  (cytosol)
   Genes: 1116108.3.2062_56.peg

156. 2-Sulfamoylacetylphenol Glucuronide beta-glucuronidase
   H2O + 2-Sulfamoylacetylphenol Glucuronide -> D-glucuronate + H+ + 2-Sulfamoylacetylphenol  (cytosol)
   Genes: 1116108.3.2062_56.peg

157. SN38 glucuronide beta-glucuronidase
   H2O + SN38 glucuronide -> D-glucuronate + H+ + SN-38  (cytosol)
   Genes: 1116108.3.2062_56.peg

158. Sulfinpyrazone Glucuronide beta-glucuronidase
   H2O + Sulfinpyrazone Glucuronide -> D-glucuronate + Sulfinpyrazone  (cytosol)
   Genes: 1116108.3.2062_56.peg

159. Sulfinpyrazone Sulfone Glucuronide beta-glucuronidase
   H2O + Sulfinpyrazone Sulfone Glucuronide -> D-glucuronate + Sulfinpyrazone Sulfone  (cytosol)
   Genes: 1116108.3.2062_56.peg

160. Sitagliptin M3 (Ether Glucuronide Conjugate Of A Hydroxylated Derivative) beta-glucuronidase
   H2O + Sitagliptin M3 (Ether Glucuronide Conjugate Of A Hydroxylated Derivative) -> D-glucuronate + Sitagliptin  (cytosol)
   Genes: 1116108.3.2062_56.peg

161. Sitagliptin M4 (N-Carbomyl Glucuronide Conjugate) beta-glucuronidase
   H2O + H+ + Sitagliptin M4 (N-Carbomyl Glucuronide Conjugate) -> CO2 + D-glucuronate + Sitagliptin  (cytosol)
   Genes: 1116108.3.2062_56.peg

162. S-4-Hydroxywarfarin Glucuronate beta-glucuronidase
   S-4-Hydroxywarfarin Glucuronate + H2O -> S-4-Hydroxywarfarin + D-glucuronate + 2 H+  (cytosol)
   Genes: 1116108.3.2062_56.peg

163. S-6-Hydroxywarfarin Glucuronate beta-glucuronidase
   S-6-Hydroxywarfarin Glucuronate + H2O -> S-6-Hydroxywarfarin + D-glucuronate + 2 H+  (cytosol)
   Genes: 1116108.3.2062_56.peg

164. N-(2-Methyl-3-Chlorophenyl)-Anthranilic Acid beta-glucuronidase
   H2O + N-(2-Methyl-3-Chlorophenyl)-Anthranilic Acid -> D-glucuronate + H+ + Tolfenamic Acid  (cytosol)
   Genes: 1116108.3.2062_56.peg

165. Troglitazone Glucuronide beta-glucuronidase
   H2O + Troglitazone Glucuronide -> D-glucuronate + Troglitazone  (cytosol)
   Genes: 1116108.3.2062_56.peg

166. NAD(P) transhydrogenase, periplasmatic, EC 1.6.1.1
   2 H+ [periplasm] + NADH [cytosol] + NADP+ [cytosol] -> 2 H+ [cytosol] + NAD+ [cytosol] + NADPH [cytosol]

167. N-(2-Hydroxymethyl-3-Chlorophenyl)-Anthranilic Acid beta-glucuronidase
   H2O + N-(2-Hydroxymethyl-3-Chlorophenyl)-Anthranilic Acid -> D-glucuronate + H+ + Tolfenamic Acid 2  (cytosol)
   Genes: 1116108.3.2062_56.peg

168. N-(2-Hydroxymethyl-3-Chloro-4-Hydroxyphenyl)-Anthranilic Acid beta-glucuronidase
   H2O + N-(2-Hydroxymethyl-3-Chloro-4-Hydroxyphenyl)-Anthranilic Acid -> D-glucuronate + H+ + Tolfenamic Acid 2A  (cytosol)
   Genes: 1116108.3.2062_56.peg

169. N-(2-Formyl-3-Chlorophenyl) Anthranilic Acid beta-glucuronidase
   H2O + N-(2-Formyl-3-Chlorophenyl) Anthranilic Acid -> D-glucuronate + H+ + Tolfenamic Acid 3  (cytosol)
   Genes: 1116108.3.2062_56.peg

170. Tolfenamic Acid M4A beta-glucuronidase
   H2O + Tolfenamic Acid M4A -> D-glucuronate + H+ + Tolfenamic Acid 1A  (cytosol)
   Genes: 1116108.3.2062_56.peg

171. N-(2-Methyl-3- Chloro-4-Hydroxyphenyl)-Anthranilic Acid beta-glucuronidase
   H2O + N-(2-Methyl-3- Chloro-4-Hydroxyphenyl)-Anthranilic Acid -> D-glucuronate + H+ + Tolfenamic Acid 1A  (cytosol)
   Genes: 1116108.3.2062_56.peg

172. Tolfenamic Acid M5A beta-glucuronidase
   H2O + Tolfenamic Acid M5A -> D-glucuronate + Tolfenamic Acid 1B  (cytosol)
   Genes: 1116108.3.2062_56.peg

173. Tolfenamic Acid M5B beta-glucuronidase
   H2O + Tolfenamic Acid M5B -> D-glucuronate + N-(2-Methyl-3-Chloro-5-Hydroxyphenyl)-Anthranilic Acid  (cytosol)
   Genes: 1116108.3.2062_56.peg

174. N-(2-Methyl-3-Chloro-5-Hydroxyphenyl)-Anthranilic Acid beta-glucuronidase
   H2O + N-(2-Methyl-3-Chloro-5-Hydroxyphenyl)-Anthranilic Acid -> D-glucuronate + H+ + Tolfenamic Acid 1B  (cytosol)
   Genes: 1116108.3.2062_56.peg

175. N-(2-Carboxy-3-Chlorophenyl)-Anthranilic Acid beta-glucuronidase
   H2O + N-(2-Carboxy-3-Chlorophenyl)-Anthranilic Acid -> D-glucuronate + H+ + Tolfenamic Acid 4  (cytosol)
   Genes: 1116108.3.2062_56.peg

176. N-(2-Methyl-3-Chloro-4-Metoxyphenyl)-Anthranilic Acid beta-glucuronidase
   H2O + N-(2-Methyl-3-Chloro-4-Metoxyphenyl)-Anthranilic Acid -> D-glucuronate + H+ + Tolfenamic Acid 1X  (cytosol)
   Genes: 1116108.3.2062_56.peg

177. Telmisartan Glucuronide beta-glucuronidase
   H2O + Telmisartan Glucuronide -> D-glucuronate + H+ + Telmisartan  (cytosol)
   Genes: 1116108.3.2062_56.peg

178. Tolcapone N-Acetyl Amino Glucuronide beta-glucuronidase
   H2O + Tolcapone N-Acetyl Amino Glucuronide -> D-glucuronate + Tolcapone N-Acetyl Amino Metabolite  (cytosol)
   Genes: 1116108.3.2062_56.peg

179. Tolcapone Amine Glucuronide beta-glucuronidase
   H2O + Tolcapone Amine Glucuronide -> D-glucuronate + Tolcapone Amine Derivative  (cytosol)
   Genes: 1116108.3.2062_56.peg

180. Tolcapone 3-Beta-D-Glucuronide beta-glucuronidase
   H2O + Tolcapone 3-Beta-D-Glucuronide -> D-glucuronate + Tolcapone  (cytosol)
   Genes: 1116108.3.2062_56.peg

181. Tempol 1-O-Glucuronide And 4-O-Glucoside beta-glucuronidase
   H2O + Tempol 1-O-Glucuronide And 4-O-Glucoside -> D-glucuronate + H+ + Tempol 4-O-Glucoside  (cytosol)
   Genes: 1116108.3.2062_56.peg

182. Tempol 4-O-Glucuronide beta-glucuronidase
   H2O + Tempol 4-O-Glucuronide -> D-glucuronate + H+ + Tempol Hydroxylamine  (cytosol)
   Genes: 1116108.3.2062_56.peg

183. thiomethyl-sulphoxide-acetaminophen-glucuronide beta-glucuronidase
   H2O + thiomethyl-sulphoxide-acetaminophen-glucuronide -> D-glucuronate + thiomethyl-sulphoxide-conjugate-acetaminophen  (cytosol)
   Genes: 1116108.3.2062_56.peg

184. Eltrombopag M3 (Glucuronide Conjugate) beta-glucuronidase
   2 S-Adenosyl-L-homocysteine + Eltrombopag M3 (Glucuronide Conjugate) + 4 H+ + 2 NADH -> 2 S-Adenosyl-L-methionine + D-glucuronate + 2 NAD+ + Sb-611855 (Intermediate Of M3)  (cytosol)
   Genes: 1116108.3.2062_56.peg

185. glucuronide-conjugate of 3-methoxy-acetaminophen beta-glucuronidase
   S-Adenosyl-L-methionine + glucuronide-conjugate of 3-methoxy-acetaminophen + H2O -> 3-methoxy-acetaminophen + S-Adenosyl-L-homocysteine + D-glucuronate + H+  (cytosol)
   Genes: 1116108.3.2062_56.peg

Genes: 1116108.3.2062_56.peg, 1116108.3.2605_36.peg, 1116108.3.1889_48.peg, 1116108.3.719.peg

Subsystem: Drug metabolism